Path2Models BMID000000140352: Benzoxazinoid biosynthesis
Organism: Dictyoglomus turgidum (strain Z-1310 / DSM 6724)
1 reaction and 4 genes.
The model assigns no subsystems; reactions are grouped by the KEGG pathway of their KEGG reaction, so a group may be only a fragment of its pathway. Arrows are two-way because the pipeline did not curate directions.

1. (1S,2R)-1-C-(indol-3-yl)glycerol 3-phosphate D-glyceraldehyde-3-phosphate-lyase, EC 4.1.2.8, 4.2.1.20
   indole + D-glyceraldehyde 3-phosphate ⇌ (1S,2R)-1-C-(indol-3-yl)glycerol 3-phosphate(2-)  (intracellular)
   Genes: Dtur_0696 or MetaCyc_GH4F_696_MONOMER or MetaCyc_GH4F_1295_MONOMER or MetaCyc_GH4F_697_MONOMER

Genes: Dtur_0696, MetaCyc_GH4F_696_MONOMER, MetaCyc_GH4F_1295_MONOMER, MetaCyc_GH4F_697_MONOMER